Reactions with no subsystem in Homo sapiens (part 57 of 100)
Subsystem of ecHuman-GEM-integrated (HanhanXioyoge/ECOMAP), a genome-scale metabolic model of Homo sapiens. It holds 24260 reactions and 1890 genes.

- CoA + hexacosanoylcarnitine -> hexacosanoyl-CoA + L-carnitine in the endoplasmic reticulum. MAR02917 (EC 2.3.1.7), encoded by CRAT.
- AMP + hexacosanoyl-CoA + PPi -> ATP + cerotic acid + CoA in the endoplasmic reticulum. MAR02979_EXP_1 (EC 6.2.1.3), encoded by ACSL4.
- ATP + cerotic acid + CoA -> AMP + hexacosanoyl-CoA + PPi in the endoplasmic reticulum. (reversible) (EC 6.2.1.3), encoded by ACSBG1.
- AMP + hexacosanoyl-CoA + PPi -> ATP + cerotic acid + CoA in the endoplasmic reticulum. MAR02979_EXP_2 (EC 6.2.1.3), encoded by ACSBG1.
- ATP + cerotic acid + CoA -> AMP + hexacosanoyl-CoA + PPi in the endoplasmic reticulum. (reversible) (EC 6.2.1.3), encoded by ACSL3.
- AMP + hexacosanoyl-CoA + PPi -> ATP + cerotic acid + CoA in the endoplasmic reticulum. MAR02979_EXP_3 (EC 6.2.1.3), encoded by ACSL3.
- ATP + cerotic acid + CoA -> AMP + hexacosanoyl-CoA + PPi in the endoplasmic reticulum. (reversible) (EC 6.2.1.3), encoded by ACSBG2.
- AMP + hexacosanoyl-CoA + PPi -> ATP + cerotic acid + CoA in the endoplasmic reticulum. MAR02979_EXP_4 (EC 6.2.1.3), encoded by ACSBG2.
- ATP + cerotic acid + CoA -> AMP + hexacosanoyl-CoA + PPi in the endoplasmic reticulum. (reversible) (EC 6.2.1.3), encoded by SLC27A2.
- AMP + hexacosanoyl-CoA + PPi -> ATP + cerotic acid + CoA in the endoplasmic reticulum. MAR02979_EXP_5 (EC 6.2.1.3), encoded by SLC27A2.
- ATP + cerotic acid + CoA -> AMP + hexacosanoyl-CoA + PPi in the endoplasmic reticulum. (reversible) (EC 6.2.1.3), encoded by ACSL1.
- AMP + hexacosanoyl-CoA + PPi -> ATP + cerotic acid + CoA in the endoplasmic reticulum. MAR02979_EXP_6 (EC 6.2.1.3), encoded by ACSL1.
- ATP + cerotic acid + CoA -> AMP + hexacosanoyl-CoA + PPi in the endoplasmic reticulum. (reversible) (EC 6.2.1.3), encoded by ACSL6.
- AMP + hexacosanoyl-CoA + PPi -> ATP + cerotic acid + CoA in the endoplasmic reticulum. MAR02979_EXP_7 (EC 6.2.1.3), encoded by ACSL6.
- ATP + cerotic acid + CoA -> AMP + hexacosanoyl-CoA + PPi in the endoplasmic reticulum. (reversible) (EC 6.2.1.3), encoded by ACSL5.
- AMP + hexacosanoyl-CoA + PPi -> ATP + cerotic acid + CoA in the endoplasmic reticulum. MAR02979_EXP_8 (EC 6.2.1.3), encoded by ACSL5.
- cholesterol + hexacosanoyl-CoA -> cholesterol-ester-hexacosa + CoA in the endoplasmic reticulum. Acyl-CoA:cholesterol O-acyltransferase (EC 2.3.1.26), encoded by SOAT2.
- cholesterol-ester-hexacosa + H2O -> cerotic acid + cholesterol + H+ in the endoplasmic reticulum. Steryl-ester acylhydrolase (EC 3.1.1.13), encoded by CEL.
- cholesterol + hexacosenoyl-CoA -> cholesterol-ester-hexecose + CoA in the endoplasmic reticulum. Acyl-CoA:cholesterol O-acyltransferase (EC 2.3.1.26), encoded by SOAT1.
- cholesterol-ester-hexecose + H2O -> cholesterol + H+ + ximenic acid in the endoplasmic reticulum. Steryl-ester acylhydrolase (EC 3.1.1.13), encoded by LIPA.
- cholesterol + hexacosenoyl-CoA -> cholesterol-ester-hexecose + CoA in the endoplasmic reticulum. Acyl-CoA:cholesterol O-acyltransferase (EC 2.3.1.26), encoded by SOAT2.
- cholesterol-ester-hexecose + H2O -> cholesterol + H+ + ximenic acid in the endoplasmic reticulum. Steryl-ester acylhydrolase (EC 3.1.1.13), encoded by CEL.
- cholesterol + linolenoyl-CoA -> cholesterol-ester-linolen + CoA in the endoplasmic reticulum. Acyl-CoA:cholesterol O-acyltransferase (EC 2.3.1.26), encoded by SOAT1.
- cholesterol-ester-linolen + H2O -> cholesterol + H+ + linolenate in the endoplasmic reticulum. Steryl-ester acylhydrolase (EC 3.1.1.13), encoded by LIPA.
- cholesterol + linolenoyl-CoA -> cholesterol-ester-linolen + CoA in the endoplasmic reticulum. Acyl-CoA:cholesterol O-acyltransferase (EC 2.3.1.26), encoded by SOAT2.
- cholesterol-ester-linolen + H2O -> cholesterol + H+ + linolenate in the endoplasmic reticulum. Steryl-ester acylhydrolase (EC 3.1.1.13), encoded by CEL.
- (6Z,9Z,12Z,15Z)-octadecatetraenoyl-CoA + cholesterol -> cholesterol-ester-6,9,12,15-octa + CoA in the endoplasmic reticulum. Acyl-CoA:cholesterol O-acyltransferase (EC 2.3.1.26), encoded by SOAT1.
- cholesterol-ester-6,9,12,15-octa + H2O -> cholesterol + H+ + stearidonic acid in the endoplasmic reticulum. Steryl-ester acylhydrolase (EC 3.1.1.13), encoded by LIPA.
- (6Z,9Z,12Z,15Z)-octadecatetraenoyl-CoA + cholesterol -> cholesterol-ester-6,9,12,15-octa + CoA in the endoplasmic reticulum. Acyl-CoA:cholesterol O-acyltransferase (EC 2.3.1.26), encoded by SOAT2.
- cholesterol-ester-6,9,12,15-octa + H2O -> cholesterol + H+ + stearidonic acid in the endoplasmic reticulum. Steryl-ester acylhydrolase (EC 3.1.1.13), encoded by CEL.
- (8Z,11Z,14Z,17Z)-eicosatetraenoyl-CoA + cholesterol -> cholesterol-ester-8,11,14,17-eico + CoA in the endoplasmic reticulum. Acyl-CoA:cholesterol O-acyltransferase (EC 2.3.1.26), encoded by SOAT1.
- cholesterol-ester-8,11,14,17-eico + H2O -> cholesterol + H+ + omega-3-arachidonic acid in the endoplasmic reticulum. Steryl-ester acylhydrolase (EC 3.1.1.13), encoded by LIPA.
- (8Z,11Z,14Z,17Z)-eicosatetraenoyl-CoA + cholesterol -> cholesterol-ester-8,11,14,17-eico + CoA in the endoplasmic reticulum. Acyl-CoA:cholesterol O-acyltransferase (EC 2.3.1.26), encoded by SOAT2.
- cholesterol-ester-8,11,14,17-eico + H2O -> cholesterol + H+ + omega-3-arachidonic acid in the endoplasmic reticulum. Steryl-ester acylhydrolase (EC 3.1.1.13), encoded by CEL.
- (5Z,8Z,11Z,14Z,17Z)-eicosapentaenoyl-CoA + cholesterol -> cholesterol-ester-5,8,11,14,17-eico + CoA in the endoplasmic reticulum. Acyl-CoA:cholesterol O-acyltransferase (EC 2.3.1.26), encoded by SOAT1.
- cholesterol-ester-5,8,11,14,17-eico + H2O -> cholesterol + EPA + H+ in the endoplasmic reticulum. Steryl-ester acylhydrolase (EC 3.1.1.13), encoded by LIPA.
- (5Z,8Z,11Z,14Z,17Z)-eicosapentaenoyl-CoA + cholesterol -> cholesterol-ester-5,8,11,14,17-eico + CoA in the endoplasmic reticulum. Acyl-CoA:cholesterol O-acyltransferase (EC 2.3.1.26), encoded by SOAT2.
- cholesterol-ester-5,8,11,14,17-eico + H2O -> cholesterol + EPA + H+ in the endoplasmic reticulum. Steryl-ester acylhydrolase (EC 3.1.1.13), encoded by CEL.
- (7Z,10Z,13Z,16Z,19Z)-docosapentaenoyl-CoA + cholesterol -> cholesterol-ester-7,10,13,16,19-docosa + CoA in the endoplasmic reticulum. Acyl-CoA:cholesterol O-acyltransferase (EC 2.3.1.26), encoded by SOAT1.
- cholesterol-ester-7,10,13,16,19-docosa + H2O -> cholesterol + DPA + H+ in the endoplasmic reticulum. Steryl-ester acylhydrolase (EC 3.1.1.13), encoded by LIPA.
- (7Z,10Z,13Z,16Z,19Z)-docosapentaenoyl-CoA + cholesterol -> cholesterol-ester-7,10,13,16,19-docosa + CoA in the endoplasmic reticulum. Acyl-CoA:cholesterol O-acyltransferase (EC 2.3.1.26), encoded by SOAT2.
- cholesterol-ester-7,10,13,16,19-docosa + H2O -> cholesterol + DPA + H+ in the endoplasmic reticulum. Steryl-ester acylhydrolase (EC 3.1.1.13), encoded by CEL.
- (9Z,12Z,15Z,18Z,21Z)-tetracosapentaenoyl-CoA + cholesterol -> cholesterol-ester-9,12,15,18,21-tetra + CoA in the endoplasmic reticulum. Acyl-CoA:cholesterol O-acyltransferase (EC 2.3.1.26), encoded by SOAT1.
- cholesterol-ester-9,12,15,18,21-tetra + H2O -> (9Z,12Z,15Z,18Z,21Z)-TPA + cholesterol + H+ in the endoplasmic reticulum. Steryl-ester acylhydrolase (EC 3.1.1.13), encoded by LIPA.
- (9Z,12Z,15Z,18Z,21Z)-TPA + ATP + CoA -> (9Z,12Z,15Z,18Z,21Z)-tetracosapentaenoyl-CoA + AMP + PPi in the endoplasmic reticulum. MAR02986_EXP_1 (EC 6.2.1.3), encoded by ACSL4.
- (9Z,12Z,15Z,18Z,21Z)-tetracosapentaenoyl-CoA + L-carnitine -> (9Z,12Z,15Z,18Z,21Z)-tetracosapentaenoylcarnitine + CoA in the endoplasmic reticulum. MAR02923 (EC 2.3.1.7), encoded by CRAT.
- (9Z,12Z,15Z,18Z,21Z)-tetracosapentaenoylcarnitine + CoA -> (9Z,12Z,15Z,18Z,21Z)-tetracosapentaenoyl-CoA + L-carnitine in the endoplasmic reticulum. (reversible) (EC 2.3.1.7), encoded by CRAT.
- (9Z,12Z,15Z,18Z,21Z)-tetracosapentaenoyl-CoA + AMP + PPi -> (9Z,12Z,15Z,18Z,21Z)-TPA + ATP + CoA in the endoplasmic reticulum. (reversible) (EC 6.2.1.3), encoded by ACSL4.
- (9Z,12Z,15Z,18Z,21Z)-TPA + ATP + CoA -> (9Z,12Z,15Z,18Z,21Z)-tetracosapentaenoyl-CoA + AMP + PPi in the endoplasmic reticulum. MAR02986_EXP_2 (EC 6.2.1.3), encoded by ACSBG1.
- (9Z,12Z,15Z,18Z,21Z)-tetracosapentaenoyl-CoA + AMP + PPi -> (9Z,12Z,15Z,18Z,21Z)-TPA + ATP + CoA in the endoplasmic reticulum. (reversible) (EC 6.2.1.3), encoded by ACSBG1.
- (9Z,12Z,15Z,18Z,21Z)-TPA + ATP + CoA -> (9Z,12Z,15Z,18Z,21Z)-tetracosapentaenoyl-CoA + AMP + PPi in the endoplasmic reticulum. MAR02986_EXP_3 (EC 6.2.1.3), encoded by ACSL3.
- (9Z,12Z,15Z,18Z,21Z)-tetracosapentaenoyl-CoA + AMP + PPi -> (9Z,12Z,15Z,18Z,21Z)-TPA + ATP + CoA in the endoplasmic reticulum. (reversible) (EC 6.2.1.3), encoded by ACSL3.
- (9Z,12Z,15Z,18Z,21Z)-TPA + ATP + CoA -> (9Z,12Z,15Z,18Z,21Z)-tetracosapentaenoyl-CoA + AMP + PPi in the endoplasmic reticulum. MAR02986_EXP_4 (EC 6.2.1.3), encoded by ACSBG2.
- (9Z,12Z,15Z,18Z,21Z)-tetracosapentaenoyl-CoA + AMP + PPi -> (9Z,12Z,15Z,18Z,21Z)-TPA + ATP + CoA in the endoplasmic reticulum. (reversible) (EC 6.2.1.3), encoded by ACSBG2.
- (9Z,12Z,15Z,18Z,21Z)-TPA + ATP + CoA -> (9Z,12Z,15Z,18Z,21Z)-tetracosapentaenoyl-CoA + AMP + PPi in the endoplasmic reticulum. MAR02986_EXP_5 (EC 6.2.1.3), encoded by SLC27A2.
- (9Z,12Z,15Z,18Z,21Z)-tetracosapentaenoyl-CoA + AMP + PPi -> (9Z,12Z,15Z,18Z,21Z)-TPA + ATP + CoA in the endoplasmic reticulum. (reversible) (EC 6.2.1.3), encoded by SLC27A2.
- (9Z,12Z,15Z,18Z,21Z)-TPA + ATP + CoA -> (9Z,12Z,15Z,18Z,21Z)-tetracosapentaenoyl-CoA + AMP + PPi in the endoplasmic reticulum. MAR02986_EXP_6 (EC 6.2.1.3), encoded by ACSL1.
- (9Z,12Z,15Z,18Z,21Z)-tetracosapentaenoyl-CoA + AMP + PPi -> (9Z,12Z,15Z,18Z,21Z)-TPA + ATP + CoA in the endoplasmic reticulum. (reversible) (EC 6.2.1.3), encoded by ACSL1.
- (9Z,12Z,15Z,18Z,21Z)-TPA + ATP + CoA -> (9Z,12Z,15Z,18Z,21Z)-tetracosapentaenoyl-CoA + AMP + PPi in the endoplasmic reticulum. MAR02986_EXP_7 (EC 6.2.1.3), encoded by ACSL6.
- (9Z,12Z,15Z,18Z,21Z)-tetracosapentaenoyl-CoA + AMP + PPi -> (9Z,12Z,15Z,18Z,21Z)-TPA + ATP + CoA in the endoplasmic reticulum. (reversible) (EC 6.2.1.3), encoded by ACSL6.
- (9Z,12Z,15Z,18Z,21Z)-TPA + ATP + CoA -> (9Z,12Z,15Z,18Z,21Z)-tetracosapentaenoyl-CoA + AMP + PPi in the endoplasmic reticulum. MAR02986_EXP_8 (EC 6.2.1.3), encoded by ACSL5.
- (9Z,12Z,15Z,18Z,21Z)-tetracosapentaenoyl-CoA + AMP + PPi -> (9Z,12Z,15Z,18Z,21Z)-TPA + ATP + CoA in the endoplasmic reticulum. (reversible) (EC 6.2.1.3), encoded by ACSL5.
- (9Z,12Z,15Z,18Z,21Z)-tetracosapentaenoyl-CoA + cholesterol -> cholesterol-ester-9,12,15,18,21-tetra + CoA in the endoplasmic reticulum. Acyl-CoA:cholesterol O-acyltransferase (EC 2.3.1.26), encoded by SOAT2.
- cholesterol-ester-9,12,15,18,21-tetra + H2O -> (9Z,12Z,15Z,18Z,21Z)-TPA + cholesterol + H+ in the endoplasmic reticulum. Steryl-ester acylhydrolase (EC 3.1.1.13), encoded by CEL.
- (6Z,9Z,12Z,15Z,18Z,21Z)-tetracosahexaenoyl-CoA + cholesterol -> cholesterol-ester-6,9,12,15,18,21-tetra + CoA in the endoplasmic reticulum. Acyl-CoA:cholesterol O-acyltransferase (EC 2.3.1.26), encoded by SOAT1.
- cholesterol-ester-6,9,12,15,18,21-tetra + H2O -> (6Z,9Z,12Z,15Z,18Z,21Z)-THA + cholesterol + H+ in the endoplasmic reticulum. Steryl-ester acylhydrolase (EC 3.1.1.13), encoded by LIPA.
- (6Z,9Z,12Z,15Z,18Z,21Z)-THA + ATP + CoA -> (6Z,9Z,12Z,15Z,18Z,21Z)-tetracosahexaenoyl-CoA + AMP + PPi in the endoplasmic reticulum. MAR02987_EXP_1 (EC 6.2.1.3), encoded by ACSL4.
- (6Z,9Z,12Z,15Z,18Z,21Z)-tetracosahexaenoyl-CoA + L-carnitine -> (6Z,9Z,12Z,15Z,18Z,21Z)-tetracosahexaenoylcarnitine + CoA in the endoplasmic reticulum. MAR02932 (EC 2.3.1.7), encoded by CRAT.
- (6Z,9Z,12Z,15Z,18Z,21Z)-tetracosahexaenoylcarnitine + CoA -> (6Z,9Z,12Z,15Z,18Z,21Z)-tetracosahexaenoyl-CoA + L-carnitine in the endoplasmic reticulum. (reversible) (EC 2.3.1.7), encoded by CRAT.
- (6Z,9Z,12Z,15Z,18Z,21Z)-tetracosahexaenoyl-CoA + AMP + PPi -> (6Z,9Z,12Z,15Z,18Z,21Z)-THA + ATP + CoA in the endoplasmic reticulum. (reversible) (EC 6.2.1.3), encoded by ACSL4.
- (6Z,9Z,12Z,15Z,18Z,21Z)-THA + ATP + CoA -> (6Z,9Z,12Z,15Z,18Z,21Z)-tetracosahexaenoyl-CoA + AMP + PPi in the endoplasmic reticulum. MAR02987_EXP_2 (EC 6.2.1.3), encoded by ACSBG1.
- (6Z,9Z,12Z,15Z,18Z,21Z)-tetracosahexaenoyl-CoA + AMP + PPi -> (6Z,9Z,12Z,15Z,18Z,21Z)-THA + ATP + CoA in the endoplasmic reticulum. (reversible) (EC 6.2.1.3), encoded by ACSBG1.
- (6Z,9Z,12Z,15Z,18Z,21Z)-THA + ATP + CoA -> (6Z,9Z,12Z,15Z,18Z,21Z)-tetracosahexaenoyl-CoA + AMP + PPi in the endoplasmic reticulum. MAR02987_EXP_3 (EC 6.2.1.3), encoded by ACSL3.
- (6Z,9Z,12Z,15Z,18Z,21Z)-tetracosahexaenoyl-CoA + AMP + PPi -> (6Z,9Z,12Z,15Z,18Z,21Z)-THA + ATP + CoA in the endoplasmic reticulum. (reversible) (EC 6.2.1.3), encoded by ACSL3.
- (6Z,9Z,12Z,15Z,18Z,21Z)-THA + ATP + CoA -> (6Z,9Z,12Z,15Z,18Z,21Z)-tetracosahexaenoyl-CoA + AMP + PPi in the endoplasmic reticulum. MAR02987_EXP_4 (EC 6.2.1.3), encoded by ACSBG2.
- (6Z,9Z,12Z,15Z,18Z,21Z)-tetracosahexaenoyl-CoA + AMP + PPi -> (6Z,9Z,12Z,15Z,18Z,21Z)-THA + ATP + CoA in the endoplasmic reticulum. (reversible) (EC 6.2.1.3), encoded by ACSBG2.
- (6Z,9Z,12Z,15Z,18Z,21Z)-THA + ATP + CoA -> (6Z,9Z,12Z,15Z,18Z,21Z)-tetracosahexaenoyl-CoA + AMP + PPi in the endoplasmic reticulum. MAR02987_EXP_5 (EC 6.2.1.3), encoded by SLC27A2.
- (6Z,9Z,12Z,15Z,18Z,21Z)-tetracosahexaenoyl-CoA + AMP + PPi -> (6Z,9Z,12Z,15Z,18Z,21Z)-THA + ATP + CoA in the endoplasmic reticulum. (reversible) (EC 6.2.1.3), encoded by SLC27A2.
- (6Z,9Z,12Z,15Z,18Z,21Z)-THA + ATP + CoA -> (6Z,9Z,12Z,15Z,18Z,21Z)-tetracosahexaenoyl-CoA + AMP + PPi in the endoplasmic reticulum. MAR02987_EXP_6 (EC 6.2.1.3), encoded by ACSL1.
- (6Z,9Z,12Z,15Z,18Z,21Z)-tetracosahexaenoyl-CoA + AMP + PPi -> (6Z,9Z,12Z,15Z,18Z,21Z)-THA + ATP + CoA in the endoplasmic reticulum. (reversible) (EC 6.2.1.3), encoded by ACSL1.
- (6Z,9Z,12Z,15Z,18Z,21Z)-THA + ATP + CoA -> (6Z,9Z,12Z,15Z,18Z,21Z)-tetracosahexaenoyl-CoA + AMP + PPi in the endoplasmic reticulum. MAR02987_EXP_7 (EC 6.2.1.3), encoded by ACSL6.
- (6Z,9Z,12Z,15Z,18Z,21Z)-tetracosahexaenoyl-CoA + AMP + PPi -> (6Z,9Z,12Z,15Z,18Z,21Z)-THA + ATP + CoA in the endoplasmic reticulum. (reversible) (EC 6.2.1.3), encoded by ACSL6.
- (6Z,9Z,12Z,15Z,18Z,21Z)-THA + ATP + CoA -> (6Z,9Z,12Z,15Z,18Z,21Z)-tetracosahexaenoyl-CoA + AMP + PPi in the endoplasmic reticulum. MAR02987_EXP_8 (EC 6.2.1.3), encoded by ACSL5.
- (6Z,9Z,12Z,15Z,18Z,21Z)-tetracosahexaenoyl-CoA + AMP + PPi -> (6Z,9Z,12Z,15Z,18Z,21Z)-THA + ATP + CoA in the endoplasmic reticulum. (reversible) (EC 6.2.1.3), encoded by ACSL5.
- (6Z,9Z,12Z,15Z,18Z,21Z)-tetracosahexaenoyl-CoA + cholesterol -> cholesterol-ester-6,9,12,15,18,21-tetra + CoA in the endoplasmic reticulum. Acyl-CoA:cholesterol O-acyltransferase (EC 2.3.1.26), encoded by SOAT2.
- cholesterol-ester-6,9,12,15,18,21-tetra + H2O -> (6Z,9Z,12Z,15Z,18Z,21Z)-THA + cholesterol + H+ in the endoplasmic reticulum. Steryl-ester acylhydrolase (EC 3.1.1.13), encoded by CEL.
- (4Z,7Z,10Z,13Z,16Z,19Z)-docosahexaenoyl-CoA + cholesterol -> cholesterol-ester-4,7,10,13,16,19-doco + CoA in the endoplasmic reticulum. Acyl-CoA:cholesterol O-acyltransferase (EC 2.3.1.26), encoded by SOAT1.
- cholesterol-ester-4,7,10,13,16,19-doco + H2O -> cholesterol + DHA + H+ in the endoplasmic reticulum. Steryl-ester acylhydrolase (EC 3.1.1.13), encoded by LIPA.
- (4Z,7Z,10Z,13Z,16Z,19Z)-docosahexaenoyl-CoA + cholesterol -> cholesterol-ester-4,7,10,13,16,19-doco + CoA in the endoplasmic reticulum. Acyl-CoA:cholesterol O-acyltransferase (EC 2.3.1.26), encoded by SOAT2.
- cholesterol-ester-4,7,10,13,16,19-doco + H2O -> cholesterol + DHA + H+ in the endoplasmic reticulum. Steryl-ester acylhydrolase (EC 3.1.1.13), encoded by CEL.
- (11Z,14Z,17Z)-eicosatrienoyl-CoA + cholesterol -> cholesterol-ester-11,14,17-eico + CoA in the endoplasmic reticulum. Acyl-CoA:cholesterol O-acyltransferase (EC 2.3.1.26), encoded by SOAT1.
- cholesterol-ester-11,14,17-eico + H2O -> (11Z,14Z,17Z)-eicosatrienoic acid + cholesterol + H+ in the endoplasmic reticulum. Steryl-ester acylhydrolase (EC 3.1.1.13), encoded by LIPA.
- (11Z,14Z,17Z)-eicosatrienoic acid + ATP + CoA -> (11Z,14Z,17Z)-eicosatrienoyl-CoA + AMP + PPi in the endoplasmic reticulum. MAR02989_EXP_1 (EC 6.2.1.3), encoded by ACSL4.
- (11Z,14Z,17Z)-eicosatrienoyl-CoA + L-carnitine -> (11Z,14Z,17Z)-eicosatrienoylcarnitine + CoA in the endoplasmic reticulum. MAR02872 (EC 2.3.1.7), encoded by CRAT.
- (11Z,14Z,17Z)-eicosatrienoylcarnitine + CoA -> (11Z,14Z,17Z)-eicosatrienoyl-CoA + L-carnitine in the endoplasmic reticulum. (reversible) (EC 2.3.1.7), encoded by CRAT.
- (11Z,14Z,17Z)-eicosatrienoyl-CoA + AMP + PPi -> (11Z,14Z,17Z)-eicosatrienoic acid + ATP + CoA in the endoplasmic reticulum. (reversible) (EC 6.2.1.3), encoded by ACSL4.
- (11Z,14Z,17Z)-eicosatrienoic acid + ATP + CoA -> (11Z,14Z,17Z)-eicosatrienoyl-CoA + AMP + PPi in the endoplasmic reticulum. MAR02989_EXP_2 (EC 6.2.1.3), encoded by ACSBG1.
- (11Z,14Z,17Z)-eicosatrienoyl-CoA + AMP + PPi -> (11Z,14Z,17Z)-eicosatrienoic acid + ATP + CoA in the endoplasmic reticulum. (reversible) (EC 6.2.1.3), encoded by ACSBG1.
- (11Z,14Z,17Z)-eicosatrienoic acid + ATP + CoA -> (11Z,14Z,17Z)-eicosatrienoyl-CoA + AMP + PPi in the endoplasmic reticulum. MAR02989_EXP_3 (EC 6.2.1.3), encoded by ACSL3.
- (11Z,14Z,17Z)-eicosatrienoyl-CoA + AMP + PPi -> (11Z,14Z,17Z)-eicosatrienoic acid + ATP + CoA in the endoplasmic reticulum. (reversible) (EC 6.2.1.3), encoded by ACSL3.
- (11Z,14Z,17Z)-eicosatrienoic acid + ATP + CoA -> (11Z,14Z,17Z)-eicosatrienoyl-CoA + AMP + PPi in the endoplasmic reticulum. MAR02989_EXP_4 (EC 6.2.1.3), encoded by ACSBG2.
- (11Z,14Z,17Z)-eicosatrienoyl-CoA + AMP + PPi -> (11Z,14Z,17Z)-eicosatrienoic acid + ATP + CoA in the endoplasmic reticulum. (reversible) (EC 6.2.1.3), encoded by ACSBG2.
- (11Z,14Z,17Z)-eicosatrienoic acid + ATP + CoA -> (11Z,14Z,17Z)-eicosatrienoyl-CoA + AMP + PPi in the endoplasmic reticulum. MAR02989_EXP_5 (EC 6.2.1.3), encoded by SLC27A2.
- (11Z,14Z,17Z)-eicosatrienoyl-CoA + AMP + PPi -> (11Z,14Z,17Z)-eicosatrienoic acid + ATP + CoA in the endoplasmic reticulum. (reversible) (EC 6.2.1.3), encoded by SLC27A2.
- (11Z,14Z,17Z)-eicosatrienoic acid + ATP + CoA -> (11Z,14Z,17Z)-eicosatrienoyl-CoA + AMP + PPi in the endoplasmic reticulum. MAR02989_EXP_6 (EC 6.2.1.3), encoded by ACSL1.
- (11Z,14Z,17Z)-eicosatrienoyl-CoA + AMP + PPi -> (11Z,14Z,17Z)-eicosatrienoic acid + ATP + CoA in the endoplasmic reticulum. (reversible) (EC 6.2.1.3), encoded by ACSL1.
- (11Z,14Z,17Z)-eicosatrienoic acid + ATP + CoA -> (11Z,14Z,17Z)-eicosatrienoyl-CoA + AMP + PPi in the endoplasmic reticulum. MAR02989_EXP_7 (EC 6.2.1.3), encoded by ACSL6.
- (11Z,14Z,17Z)-eicosatrienoyl-CoA + AMP + PPi -> (11Z,14Z,17Z)-eicosatrienoic acid + ATP + CoA in the endoplasmic reticulum. (reversible) (EC 6.2.1.3), encoded by ACSL6.
- (11Z,14Z,17Z)-eicosatrienoic acid + ATP + CoA -> (11Z,14Z,17Z)-eicosatrienoyl-CoA + AMP + PPi in the endoplasmic reticulum. MAR02989_EXP_8 (EC 6.2.1.3), encoded by ACSL5.
- (11Z,14Z,17Z)-eicosatrienoyl-CoA + AMP + PPi -> (11Z,14Z,17Z)-eicosatrienoic acid + ATP + CoA in the endoplasmic reticulum. (reversible) (EC 6.2.1.3), encoded by ACSL5.
- (11Z,14Z,17Z)-eicosatrienoyl-CoA + cholesterol -> cholesterol-ester-11,14,17-eico + CoA in the endoplasmic reticulum. Acyl-CoA:cholesterol O-acyltransferase (EC 2.3.1.26), encoded by SOAT2.
- cholesterol-ester-11,14,17-eico + H2O -> (11Z,14Z,17Z)-eicosatrienoic acid + cholesterol + H+ in the endoplasmic reticulum. Steryl-ester acylhydrolase (EC 3.1.1.13), encoded by CEL.
- 13,16,19-docosatrienoyl-CoA + cholesterol -> cholesterol-ester-13,16,19-doco + CoA in the endoplasmic reticulum. Acyl-CoA:cholesterol O-acyltransferase (EC 2.3.1.26), encoded by SOAT1.
- cholesterol-ester-13,16,19-doco + H2O -> 13,16,19-docosatrienoic acid + cholesterol + H+ in the endoplasmic reticulum. Steryl-ester acylhydrolase (EC 3.1.1.13), encoded by LIPA.
- 13,16,19-docosatrienoic acid + ATP + CoA -> 13,16,19-docosatrienoyl-CoA + AMP + PPi in the endoplasmic reticulum. MAR02990_EXP_1 (EC 6.2.1.3), encoded by ACSL4.
- 13,16,19-docosatrienoyl-CoA + L-carnitine -> 13,16,19-docosatrienoylcarnitine + CoA in the endoplasmic reticulum. MAR02874 (EC 2.3.1.7), encoded by CRAT.
- 13,16,19-docosatrienoylcarnitine + CoA -> 13,16,19-docosatrienoyl-CoA + L-carnitine in the endoplasmic reticulum. (reversible) (EC 2.3.1.7), encoded by CRAT.
- 13,16,19-docosatrienoyl-CoA + AMP + PPi -> 13,16,19-docosatrienoic acid + ATP + CoA in the endoplasmic reticulum. (reversible) (EC 6.2.1.3), encoded by ACSL4.
- 13,16,19-docosatrienoic acid + ATP + CoA -> 13,16,19-docosatrienoyl-CoA + AMP + PPi in the endoplasmic reticulum. MAR02990_EXP_2 (EC 6.2.1.3), encoded by ACSBG1.
- 13,16,19-docosatrienoyl-CoA + AMP + PPi -> 13,16,19-docosatrienoic acid + ATP + CoA in the endoplasmic reticulum. (reversible) (EC 6.2.1.3), encoded by ACSBG1.
- 13,16,19-docosatrienoic acid + ATP + CoA -> 13,16,19-docosatrienoyl-CoA + AMP + PPi in the endoplasmic reticulum. MAR02990_EXP_3 (EC 6.2.1.3), encoded by ACSL3.
- 13,16,19-docosatrienoyl-CoA + AMP + PPi -> 13,16,19-docosatrienoic acid + ATP + CoA in the endoplasmic reticulum. (reversible) (EC 6.2.1.3), encoded by ACSL3.
- 13,16,19-docosatrienoic acid + ATP + CoA -> 13,16,19-docosatrienoyl-CoA + AMP + PPi in the endoplasmic reticulum. MAR02990_EXP_4 (EC 6.2.1.3), encoded by ACSBG2.
- 13,16,19-docosatrienoyl-CoA + AMP + PPi -> 13,16,19-docosatrienoic acid + ATP + CoA in the endoplasmic reticulum. (reversible) (EC 6.2.1.3), encoded by ACSBG2.
- 13,16,19-docosatrienoic acid + ATP + CoA -> 13,16,19-docosatrienoyl-CoA + AMP + PPi in the endoplasmic reticulum. MAR02990_EXP_5 (EC 6.2.1.3), encoded by SLC27A2.
- 13,16,19-docosatrienoyl-CoA + AMP + PPi -> 13,16,19-docosatrienoic acid + ATP + CoA in the endoplasmic reticulum. (reversible) (EC 6.2.1.3), encoded by SLC27A2.
- 13,16,19-docosatrienoic acid + ATP + CoA -> 13,16,19-docosatrienoyl-CoA + AMP + PPi in the endoplasmic reticulum. MAR02990_EXP_6 (EC 6.2.1.3), encoded by ACSL1.
- 13,16,19-docosatrienoyl-CoA + AMP + PPi -> 13,16,19-docosatrienoic acid + ATP + CoA in the endoplasmic reticulum. (reversible) (EC 6.2.1.3), encoded by ACSL1.
- 13,16,19-docosatrienoic acid + ATP + CoA -> 13,16,19-docosatrienoyl-CoA + AMP + PPi in the endoplasmic reticulum. MAR02990_EXP_7 (EC 6.2.1.3), encoded by ACSL6.
- 13,16,19-docosatrienoyl-CoA + AMP + PPi -> 13,16,19-docosatrienoic acid + ATP + CoA in the endoplasmic reticulum. (reversible) (EC 6.2.1.3), encoded by ACSL6.
- 13,16,19-docosatrienoic acid + ATP + CoA -> 13,16,19-docosatrienoyl-CoA + AMP + PPi in the endoplasmic reticulum. MAR02990_EXP_8 (EC 6.2.1.3), encoded by ACSL5.
- 13,16,19-docosatrienoyl-CoA + AMP + PPi -> 13,16,19-docosatrienoic acid + ATP + CoA in the endoplasmic reticulum. (reversible) (EC 6.2.1.3), encoded by ACSL5.
- 13,16,19-docosatrienoyl-CoA + cholesterol -> cholesterol-ester-13,16,19-doco + CoA in the endoplasmic reticulum. Acyl-CoA:cholesterol O-acyltransferase (EC 2.3.1.26), encoded by SOAT2.
- cholesterol-ester-13,16,19-doco + H2O -> 13,16,19-docosatrienoic acid + cholesterol + H+ in the endoplasmic reticulum. Steryl-ester acylhydrolase (EC 3.1.1.13), encoded by CEL.
- 10,13,16,19-docosatetraenoyl-CoA + cholesterol -> cholesterol-ester-10,13,16,19-docosa + CoA in the endoplasmic reticulum. Acyl-CoA:cholesterol O-acyltransferase (EC 2.3.1.26), encoded by SOAT1.
- cholesterol-ester-10,13,16,19-docosa + H2O -> 10,13,16,19-docosatetraenoic acid + cholesterol + H+ in the endoplasmic reticulum. Steryl-ester acylhydrolase (EC 3.1.1.13), encoded by CEL.
- 10,13,16,19-docosatetraenoyl-CoA + cholesterol -> cholesterol-ester-10,13,16,19-docosa + CoA in the endoplasmic reticulum. Acyl-CoA:cholesterol O-acyltransferase (EC 2.3.1.26), encoded by SOAT2.
- 12,15,18,21-tetracosatetraenoyl-CoA + cholesterol -> cholesterol-ester-12,15,18,21-tetracosa + CoA in the endoplasmic reticulum. Acyl-CoA:cholesterol O-acyltransferase (EC 2.3.1.26), encoded by SOAT1.
- cholesterol-ester-12,15,18,21-tetracosa + H2O -> 12,15,18,21-tetracosatetraenoic acid + cholesterol + H+ in the endoplasmic reticulum. Steryl-ester acylhydrolase (EC 3.1.1.13), encoded by LIPA.
- 12,15,18,21-tetracosatetraenoyl-CoA + cholesterol -> cholesterol-ester-12,15,18,21-tetracosa + CoA in the endoplasmic reticulum. Acyl-CoA:cholesterol O-acyltransferase (EC 2.3.1.26), encoded by SOAT2.
- cholesterol-ester-12,15,18,21-tetracosa + H2O -> 12,15,18,21-tetracosatetraenoic acid + cholesterol + H+ in the endoplasmic reticulum. Steryl-ester acylhydrolase (EC 3.1.1.13), encoded by CEL.
- cholesterol + linoleoyl-CoA -> cholesterol-ester-lin + CoA in the endoplasmic reticulum. Acyl-CoA:cholesterol O-acyltransferase (EC 2.3.1.26), encoded by SOAT1.
- cholesterol-ester-lin + H2O -> cholesterol + H+ + linoleate in the endoplasmic reticulum. Steryl-ester acylhydrolase (EC 3.1.1.13), encoded by LIPA.
- cholesterol + linoleoyl-CoA -> cholesterol-ester-lin + CoA in the endoplasmic reticulum. Acyl-CoA:cholesterol O-acyltransferase (EC 2.3.1.26), encoded by SOAT2.
- cholesterol-ester-lin + H2O -> cholesterol + H+ + linoleate in the endoplasmic reticulum. Steryl-ester acylhydrolase (EC 3.1.1.13), encoded by CEL.
- cholesterol + gamma-linolenoyl-CoA -> cholesterol-ester-gamma-lin + CoA in the endoplasmic reticulum. Acyl-CoA:cholesterol O-acyltransferase (EC 2.3.1.26), encoded by SOAT1.
- cholesterol-ester-gamma-lin + H2O -> cholesterol + gamma-linolenate + H+ in the endoplasmic reticulum. Steryl-ester acylhydrolase (EC 3.1.1.13), encoded by LIPA.
- cholesterol + gamma-linolenoyl-CoA -> cholesterol-ester-gamma-lin + CoA in the endoplasmic reticulum. Acyl-CoA:cholesterol O-acyltransferase (EC 2.3.1.26), encoded by SOAT2.
- cholesterol-ester-gamma-lin + H2O -> cholesterol + gamma-linolenate + H+ in the endoplasmic reticulum. Steryl-ester acylhydrolase (EC 3.1.1.13), encoded by CEL.
- cholesterol + dihomo-gamma-linolenoyl-CoA -> cholesterol-ester-dihomo-gamma + CoA in the endoplasmic reticulum. Acyl-CoA:cholesterol O-acyltransferase (EC 2.3.1.26), encoded by SOAT1.
- cholesterol-ester-dihomo-gamma + H2O -> cholesterol + dihomo-gamma-linolenate + H+ in the endoplasmic reticulum. Steryl-ester acylhydrolase (EC 3.1.1.13), encoded by LIPA.
- cholesterol + dihomo-gamma-linolenoyl-CoA -> cholesterol-ester-dihomo-gamma + CoA in the endoplasmic reticulum. Acyl-CoA:cholesterol O-acyltransferase (EC 2.3.1.26), encoded by SOAT2.
- cholesterol-ester-dihomo-gamma + H2O -> cholesterol + dihomo-gamma-linolenate + H+ in the endoplasmic reticulum. Steryl-ester acylhydrolase (EC 3.1.1.13), encoded by CEL.
- arachidonyl-CoA + cholesterol -> cholesterol-ester-arach + CoA in the endoplasmic reticulum. Acyl-CoA:cholesterol O-acyltransferase (EC 2.3.1.26), encoded by SOAT1.
- cholesterol-ester-arach + H2O -> arachidonate + cholesterol + H+ in the endoplasmic reticulum. Steryl-ester acylhydrolase (EC 3.1.1.13), encoded by LIPA.
- arachidonate + FADH2 + O2 -> 5,6-EET + FAD + H2O in the endoplasmic reticulum. MAR00944_EXP_1 (EC 1.14.14.1), encoded by CYP3A43.
- arachidonate + FADH2 + O2 -> 5,6-EET + FAD + H2O in the endoplasmic reticulum. MAR00944_EXP_10 (EC 1.14.14.1), encoded by CYP2C8.
- arachidonate + FADH2 + O2 -> 5,6-EET + FAD + H2O in the endoplasmic reticulum. MAR00944_EXP_11 (EC 1.14.14.1), encoded by CYP1A1.
- arachidonate + FADH2 + O2 -> 5,6-EET + FAD + H2O in the endoplasmic reticulum. MAR00944_EXP_12 (EC 1.14.14.1), encoded by CYP1A2.
- arachidonate + FADH2 + O2 -> 5,6-EET + FAD + H2O in the endoplasmic reticulum. MAR00944_EXP_13 (EC 1.14.14.1), encoded by CYP4B1.
- arachidonate + FADH2 + O2 -> 5,6-EET + FAD + H2O in the endoplasmic reticulum. MAR00944_EXP_14 (EC 1.14.14.1), encoded by CYP2U1.
- arachidonate + FADH2 + O2 -> 5,6-EET + FAD + H2O in the endoplasmic reticulum. MAR00944_EXP_15 (EC 1.14.14.1), encoded by CYP3A4.
- arachidonate + FADH2 + O2 -> 5,6-EET + FAD + H2O in the endoplasmic reticulum. MAR00944_EXP_16 (EC 1.14.14.1), encoded by CYP3A7.
- arachidonate + FADH2 + O2 -> 5,6-EET + FAD + H2O in the endoplasmic reticulum. MAR00944_EXP_17 (EC 1.14.14.1), encoded by CYP2C19.
- arachidonate + FADH2 + O2 -> 5,6-EET + FAD + H2O in the endoplasmic reticulum. MAR00944_EXP_18 (EC 1.14.14.1), encoded by CYP2S1.
- arachidonate + FADH2 + O2 -> 5,6-EET + FAD + H2O in the endoplasmic reticulum. MAR00944_EXP_19 (EC 1.14.14.1), encoded by CYP4F11.
- arachidonate + FADH2 + O2 -> 5,6-EET + FAD + H2O in the endoplasmic reticulum. MAR00944_EXP_2 (EC 1.14.14.1), encoded by CYP2D6.
- arachidonate + FADH2 + O2 -> 5,6-EET + FAD + H2O in the endoplasmic reticulum. MAR00944_EXP_20 (EC 1.14.14.1), encoded by CYP4Z1.
- arachidonate + FADH2 + O2 -> 5,6-EET + FAD + H2O in the endoplasmic reticulum. MAR00944_EXP_21 (EC 1.14.14.1), encoded by CYP4F12.
- arachidonate + FADH2 + O2 -> 5,6-EET + FAD + H2O in the endoplasmic reticulum. MAR00944_EXP_22 (EC 1.14.14.1), encoded by CYP4X1.
- arachidonate + FADH2 + O2 -> 5,6-EET + FAD + H2O in the endoplasmic reticulum. MAR00944_EXP_23 (EC 1.14.14.1), encoded by CYP4F8.
- arachidonate + FADH2 + O2 -> 5,6-EET + FAD + H2O in the endoplasmic reticulum. MAR00944_EXP_24 (EC 1.14.14.1), encoded by CYP2B6.
- arachidonate + FADH2 + O2 -> 5,6-EET + FAD + H2O in the endoplasmic reticulum. MAR00944_EXP_25 (EC 1.14.14.1), encoded by CYP2F1.
- arachidonate + FADH2 + O2 -> 5,6-EET + FAD + H2O in the endoplasmic reticulum. MAR00944_EXP_26 (EC 1.14.14.1), encoded by CYP2A13.
- arachidonate + FADH2 + O2 -> 5,6-EET + FAD + H2O in the endoplasmic reticulum. MAR00944_EXP_27 (EC 1.14.14.1), encoded by CYP2A7.
- arachidonate + FADH2 + O2 -> 5,6-EET + FAD + H2O in the endoplasmic reticulum. MAR00944_EXP_28 (EC 1.14.14.1), encoded by CYP2A6.
- arachidonate + FADH2 + O2 -> 5,6-EET + FAD + H2O in the endoplasmic reticulum. MAR00944_EXP_3 (EC 1.14.14.1), encoded by CYP3A5.
- arachidonate + FADH2 + O2 -> 5,6-EET + FAD + H2O in the endoplasmic reticulum. MAR00944_EXP_4 (EC 1.14.14.1), encoded by CYP2C18.
- arachidonate + FADH2 + O2 -> 5,6-EET + FAD + H2O in the endoplasmic reticulum. MAR00944_EXP_5 (EC 1.14.14.1), encoded by CYP2E1.
- arachidonate + FADH2 + O2 -> 5,6-EET + FAD + H2O in the endoplasmic reticulum. MAR00944_EXP_6 (EC 1.14.14.1), encoded by CYP2J2.
- arachidonate + FADH2 + O2 -> 5,6-EET + FAD + H2O in the endoplasmic reticulum. MAR00944_EXP_7 (EC 1.14.14.1), encoded by CYP19A1.
- arachidonate + FADH2 + O2 -> 5,6-EET + FAD + H2O in the endoplasmic reticulum. MAR00944_EXP_8 (EC 1.14.14.1), encoded by CYP1B1.
- arachidonate + FADH2 + O2 -> 5,6-EET + FAD + H2O in the endoplasmic reticulum. MAR00944_EXP_9 (EC 1.14.14.1), encoded by CYP2C9.
- arachidonate + FADH2 + O2 -> 8,9-EET + FAD + H2O in the endoplasmic reticulum. MAR00948_EXP_1 (EC 1.14.14.1), encoded by CYP3A43.
- arachidonate + FADH2 + O2 -> 8,9-EET + FAD + H2O in the endoplasmic reticulum. MAR00948_EXP_10 (EC 1.14.14.1), encoded by CYP2C8.
- arachidonate + FADH2 + O2 -> 8,9-EET + FAD + H2O in the endoplasmic reticulum. MAR00948_EXP_11 (EC 1.14.14.1), encoded by CYP1A1.
- arachidonate + FADH2 + O2 -> 8,9-EET + FAD + H2O in the endoplasmic reticulum. MAR00948_EXP_12 (EC 1.14.14.1), encoded by CYP1A2.
- arachidonate + FADH2 + O2 -> 8,9-EET + FAD + H2O in the endoplasmic reticulum. MAR00948_EXP_13 (EC 1.14.14.1), encoded by CYP4B1.
- arachidonate + FADH2 + O2 -> 8,9-EET + FAD + H2O in the endoplasmic reticulum. MAR00948_EXP_14 (EC 1.14.14.1), encoded by CYP2U1.
- arachidonate + FADH2 + O2 -> 8,9-EET + FAD + H2O in the endoplasmic reticulum. MAR00948_EXP_15 (EC 1.14.14.1), encoded by CYP3A4.
- arachidonate + FADH2 + O2 -> 8,9-EET + FAD + H2O in the endoplasmic reticulum. MAR00948_EXP_16 (EC 1.14.14.1), encoded by CYP3A7.
- arachidonate + FADH2 + O2 -> 8,9-EET + FAD + H2O in the endoplasmic reticulum. MAR00948_EXP_17 (EC 1.14.14.1), encoded by CYP2C19.
- arachidonate + FADH2 + O2 -> 8,9-EET + FAD + H2O in the endoplasmic reticulum. MAR00948_EXP_18 (EC 1.14.14.1), encoded by CYP2S1.
- arachidonate + FADH2 + O2 -> 8,9-EET + FAD + H2O in the endoplasmic reticulum. MAR00948_EXP_19 (EC 1.14.14.1), encoded by CYP4F11.
- arachidonate + FADH2 + O2 -> 8,9-EET + FAD + H2O in the endoplasmic reticulum. MAR00948_EXP_2 (EC 1.14.14.1), encoded by CYP2D6.
- arachidonate + FADH2 + O2 -> 8,9-EET + FAD + H2O in the endoplasmic reticulum. MAR00948_EXP_20 (EC 1.14.14.1), encoded by CYP4Z1.
- arachidonate + FADH2 + O2 -> 8,9-EET + FAD + H2O in the endoplasmic reticulum. MAR00948_EXP_21 (EC 1.14.14.1), encoded by CYP4F12.
- arachidonate + FADH2 + O2 -> 8,9-EET + FAD + H2O in the endoplasmic reticulum. MAR00948_EXP_22 (EC 1.14.14.1), encoded by CYP4X1.
- arachidonate + FADH2 + O2 -> 8,9-EET + FAD + H2O in the endoplasmic reticulum. MAR00948_EXP_23 (EC 1.14.14.1), encoded by CYP4F8.
- arachidonate + FADH2 + O2 -> 8,9-EET + FAD + H2O in the endoplasmic reticulum. MAR00948_EXP_24 (EC 1.14.14.1), encoded by CYP2B6.
- arachidonate + FADH2 + O2 -> 8,9-EET + FAD + H2O in the endoplasmic reticulum. MAR00948_EXP_25 (EC 1.14.14.1), encoded by CYP2F1.
- arachidonate + FADH2 + O2 -> 8,9-EET + FAD + H2O in the endoplasmic reticulum. MAR00948_EXP_26 (EC 1.14.14.1), encoded by CYP2A13.
- arachidonate + FADH2 + O2 -> 8,9-EET + FAD + H2O in the endoplasmic reticulum. MAR00948_EXP_27 (EC 1.14.14.1), encoded by CYP2A7.
- arachidonate + FADH2 + O2 -> 8,9-EET + FAD + H2O in the endoplasmic reticulum. MAR00948_EXP_28 (EC 1.14.14.1), encoded by CYP2A6.
- arachidonate + FADH2 + O2 -> 8,9-EET + FAD + H2O in the endoplasmic reticulum. MAR00948_EXP_3 (EC 1.14.14.1), encoded by CYP3A5.
- cholesterol-ester-arach + H2O -> arachidonate + cholesterol + H+ in the endoplasmic reticulum. Steryl-ester acylhydrolase (EC 3.1.1.13), encoded by CEL.
- arachidonate + FADH2 + O2 -> 8,9-EET + FAD + H2O in the endoplasmic reticulum. MAR00948_EXP_4 (EC 1.14.14.1), encoded by CYP2C18.
- arachidonate + FADH2 + O2 -> 8,9-EET + FAD + H2O in the endoplasmic reticulum. MAR00948_EXP_5 (EC 1.14.14.1), encoded by CYP2E1.
- arachidonate + FADH2 + O2 -> 8,9-EET + FAD + H2O in the endoplasmic reticulum. MAR00948_EXP_6 (EC 1.14.14.1), encoded by CYP2J2.
- arachidonate + FADH2 + O2 -> 8,9-EET + FAD + H2O in the endoplasmic reticulum. MAR00948_EXP_7 (EC 1.14.14.1), encoded by CYP19A1.
- arachidonate + FADH2 + O2 -> 8,9-EET + FAD + H2O in the endoplasmic reticulum. MAR00948_EXP_8 (EC 1.14.14.1), encoded by CYP1B1.
- arachidonate + FADH2 + O2 -> 8,9-EET + FAD + H2O in the endoplasmic reticulum. MAR00948_EXP_9 (EC 1.14.14.1), encoded by CYP2C9.
- arachidonate + FADH2 + O2 -> 14,15-EET + FAD + H2O in the endoplasmic reticulum. MAR00956_EXP_1 (EC 1.14.14.1), encoded by CYP3A43.
- arachidonate + FADH2 + O2 -> 14,15-EET + FAD + H2O in the endoplasmic reticulum. MAR00956_EXP_10 (EC 1.14.14.1), encoded by CYP2C8.
- arachidonate + FADH2 + O2 -> 14,15-EET + FAD + H2O in the endoplasmic reticulum. MAR00956_EXP_11 (EC 1.14.14.1), encoded by CYP1A1.
- arachidonate + FADH2 + O2 -> 14,15-EET + FAD + H2O in the endoplasmic reticulum. MAR00956_EXP_12 (EC 1.14.14.1), encoded by CYP1A2.
- arachidonate + FADH2 + O2 -> 14,15-EET + FAD + H2O in the endoplasmic reticulum. MAR00956_EXP_13 (EC 1.14.14.1), encoded by CYP4B1.
- arachidonate + FADH2 + O2 -> 14,15-EET + FAD + H2O in the endoplasmic reticulum. MAR00956_EXP_14 (EC 1.14.14.1), encoded by CYP2U1.
- arachidonate + FADH2 + O2 -> 14,15-EET + FAD + H2O in the endoplasmic reticulum. MAR00956_EXP_15 (EC 1.14.14.1), encoded by CYP3A4.
- arachidonate + FADH2 + O2 -> 14,15-EET + FAD + H2O in the endoplasmic reticulum. MAR00956_EXP_16 (EC 1.14.14.1), encoded by CYP3A7.
- arachidonate + FADH2 + O2 -> 14,15-EET + FAD + H2O in the endoplasmic reticulum. MAR00956_EXP_17 (EC 1.14.14.1), encoded by CYP2C19.
- arachidonate + FADH2 + O2 -> 14,15-EET + FAD + H2O in the endoplasmic reticulum. MAR00956_EXP_18 (EC 1.14.14.1), encoded by CYP2S1.
- arachidonate + FADH2 + O2 -> 14,15-EET + FAD + H2O in the endoplasmic reticulum. MAR00956_EXP_19 (EC 1.14.14.1), encoded by CYP4F11.
- arachidonate + FADH2 + O2 -> 14,15-EET + FAD + H2O in the endoplasmic reticulum. MAR00956_EXP_2 (EC 1.14.14.1), encoded by CYP2D6.
- arachidonate + FADH2 + O2 -> 14,15-EET + FAD + H2O in the endoplasmic reticulum. MAR00956_EXP_20 (EC 1.14.14.1), encoded by CYP4Z1.
- arachidonate + FADH2 + O2 -> 14,15-EET + FAD + H2O in the endoplasmic reticulum. MAR00956_EXP_21 (EC 1.14.14.1), encoded by CYP4F12.
- arachidonate + FADH2 + O2 -> 14,15-EET + FAD + H2O in the endoplasmic reticulum. MAR00956_EXP_22 (EC 1.14.14.1), encoded by CYP4X1.
- arachidonate + FADH2 + O2 -> 14,15-EET + FAD + H2O in the endoplasmic reticulum. MAR00956_EXP_23 (EC 1.14.14.1), encoded by CYP4F8.
- arachidonate + FADH2 + O2 -> 14,15-EET + FAD + H2O in the endoplasmic reticulum. MAR00956_EXP_24 (EC 1.14.14.1), encoded by CYP2B6.
- arachidonate + FADH2 + O2 -> 14,15-EET + FAD + H2O in the endoplasmic reticulum. MAR00956_EXP_25 (EC 1.14.14.1), encoded by CYP2F1.
- arachidonate + FADH2 + O2 -> 14,15-EET + FAD + H2O in the endoplasmic reticulum. MAR00956_EXP_26 (EC 1.14.14.1), encoded by CYP2A13.
- arachidonate + FADH2 + O2 -> 14,15-EET + FAD + H2O in the endoplasmic reticulum. MAR00956_EXP_27 (EC 1.14.14.1), encoded by CYP2A7.
- arachidonate + FADH2 + O2 -> 14,15-EET + FAD + H2O in the endoplasmic reticulum. MAR00956_EXP_28 (EC 1.14.14.1), encoded by CYP2A6.
- arachidonate + FADH2 + O2 -> 14,15-EET + FAD + H2O in the endoplasmic reticulum. MAR00956_EXP_3 (EC 1.14.14.1), encoded by CYP3A5.
- arachidonate + FADH2 + O2 -> 14,15-EET + FAD + H2O in the endoplasmic reticulum. MAR00956_EXP_4 (EC 1.14.14.1), encoded by CYP2C18.
- arachidonate + FADH2 + O2 -> 14,15-EET + FAD + H2O in the endoplasmic reticulum. MAR00956_EXP_5 (EC 1.14.14.1), encoded by CYP2E1.
- arachidonate + FADH2 + O2 -> 14,15-EET + FAD + H2O in the endoplasmic reticulum. MAR00956_EXP_6 (EC 1.14.14.1), encoded by CYP2J2.
- arachidonate + FADH2 + O2 -> 14,15-EET + FAD + H2O in the endoplasmic reticulum. MAR00956_EXP_7 (EC 1.14.14.1), encoded by CYP19A1.